Escherichia_coli_MODEL (pavan-kumar-s/community_modelling): Reactions with no subsystem (part 1 of 2)
Organism: Escherichia coli
142 reactions and 182 genes.

- NADP + Protein dithiol <=> NADPH + H+ + Protein disulfide in the cytosol. protein-dithiol:NADP+ oxidoreductase (EC 1.8.1.8), encoded by Escherichia_coli.CDS.2886.
- ATP + CoA + fa6 => PPi + AMP + fa6coa in the cytosol. FACOAL160(ISO) (EC 6.2.1.3), encoded by Escherichia_coli.CDS.366.
- Glycerol-3-phosphate + fa6coa => CoA + 1-isohexadecanoyl-sn-glycerol 3-phosphate in the cytosol. isohexadecanoyl-glycerol-3-phosphate O-acyltransferase (EC 2.3.1.15), encoded by Escherichia_coli.CDS.2716.
- CoA + Myristoyl-ACP <=> Myristoyl-CoA + ACP in the cytosol. [Acyl-carrier-protein] acetyltransferase, encoded by Escherichia_coli.CDS.4073.
- Glycerol-3-phosphate + Myristoyl-CoA => CoA + 1-tetradecanoyl-sn-glycerol 3-phosphate in the cytosol. myristoyl-glycerol-3-phosphate O-acyltransferase (EC 2.3.1.15), encoded by Escherichia_coli.CDS.2716.
- CoA + H+ + Octodecanoyl-ACP <=> strcoa + ACP in the cytosol. stearyl-ACP:[acyl-carrier-protein] transferase (EC 2.3.1.3), encoded by Escherichia_coli.CDS.4073.
- 0.00280616 CoA + 0.00280616 Sulfate + 0.00280616 ACP + 0.0250106 Peptidoglycan polymer (n subunits) + 0.00280616 Calomide + 0.211073 L-Threonine + 0.00280616 fe3 + 40.1102 ATP + 0.00280616 Tetrahydrofolate + 0.00280616 S-Adenosyl-L-methionine + 0.00280616 FMN + 0.0792636 L-Histidine + 0.0761465 L-Cysteine + 0.00280616 Zn2+ + 0.200831 L-Asparagine + 0.00280616 Ubiquinone-8 + 0.00280616 Cl- + 0.0472019 L-Tryptophan + 0.00280616 Cu2+ + 0.00280616 Menaquinone 8 + 0.00280616 UDP-N-acetylglucosamine + RNA transcription + 0.00280616 K+ + 0.0250106 Bactoprenyl diphosphate + 0.00280616 Co2+ + 0.179456 L-Serine + 0.219088 L-Glutamine + 0.00280616 Siroheme + 0.0158283 TTP + 0.00280616 Spermidine + 0.135407 GTP + 0.0158283 dATP + 0.00280616 Fe2+ + 0.219088 L-Glutamate + 0.200831 L-Aspartate + 0.00280616 NAD + 0.50987 Glycine + 0.00280616 Mg + 0.0311453 Stearoylcardiolipin (B. subtilis) + 0.285438 L-Lysine + 0.241799 L-Isoleucine + 0.120677 L-Tyrosine + DNA replication + 0.00280616 BIOT + 0.352233 L-Valine + 35.5403 H2O + 0.427934 L-Alanine + 0.00280616 NADP + 0.0311453 Phosphatidylglycerol dioctadecanoyl + 0.00280616 Pyridoxal phosphate + 0.00280616 TPP + 0.0841036 CTP + 0.00280616 2-Demethylmenaquinone 8 + 0.246697 L-Arginine + 0.0250106 core oligosaccharide lipid A + 0.0311453 phosphatidylethanolamine dioctadecanoyl + 0.00280616 Mn2+ + 0.00280616 Ca2+ + 0.0162128 dCTP + 0.00280616 GSH + 0.00280616 Heme + Protein biosynthesis + 0.00280616 5-Methyltetrahydrofolate + 0.00280616 Riboflavin + 0.375389 L-Leucine + 0.184355 L-Proline + 0.0162128 dGTP + 0.00280616 FAD + 0.154519 L-Phenylalanine + 0.0908319 UTP + 0.00280616 10-Formyltetrahydrofolate + 0.127801 L-Methionine + 0.00280616 Putrescine => 0.00280616 Cobinamide + 0.0250106 Peptidoglycan polymer (n-1 subunits) + 40 H+ + 0.00280616 Dimethylbenzimidazole + 0.4846 PPi + 0.00280616 apo-ACP + Biomass + 39.9972 Phosphate + 40 ADP in the cytosol. GramNegativeBiomass auto biomass, no gene assigned.
- Undecaprenyl-diphospho-N-acetylmuramoyl--N-acetylglucosamine-L-ala-D-glu-meso-2-6-diaminopimeloyl-D-ala-D-ala + Peptidoglycan polymer (n-1 subunits) <=> Bactoprenyl diphosphate + Peptidoglycan polymer (n subunits) in the cytosol. Peptidoglycan subunit synthesis, encoded by Escherichia_coli.CDS.2003 and Escherichia_coli.CDS.3293.
- => DNA replication in the cytosol. DNA replication, encoded by Escherichia_coli.CDS.3354 or (Escherichia_coli.CDS.2354 and Escherichia_coli.CDS.4080 and Escherichia_coli.CDS.4173 and Escherichia_coli.CDS.2600 and Escherichia_coli.CDS.2353 and Escherichia_coli.CDS.3328 and Escherichia_coli.CDS.3595 and Escherichia_coli.CDS.860 and Escherichia_coli.CDS.2351 and Escherichia_coli.CDS.4334 and Escherichia_coli.CDS.2741 and Escherichia_coli.CDS.3735) or Escherichia_coli.CDS.406 or Escherichia_coli.CDS.3197 or Escherichia_coli.CDS.3102 or Escherichia_coli.CDS.3012 or Escherichia_coli.CDS.1685.
- 12-methyl-3-hydroxy-tetra-decanoyl-ACP <=> H2O + 12-methyl-trans-tetra-dec-2-enoyl-ACP in the cytosol. 12-methyl-3-hydroxy-tetra-decanoyl-ACP hydro-lyase (EC 4.2.1.0), encoded by Escherichia_coli.CDS.3902.
- NADH + H+ + 12-methyl-trans-tetra-dec-2-enoyl-ACP => NAD + 12-methyl-tetra-decanoyl-ACP in the cytosol. 12-methyl-trans-tetra-dec-2-enoyl-ACP:NAD+ oxidoreductase (A-specific) (EC 1.3.1.0), encoded by Escherichia_coli.CDS.4352.
- 8-methyl-3-hydroxy-decanoyl-ACP <=> H2O + 8-methyl-trans-dec-2-enoyl-ACP in the cytosol. 8-methyl-3-hydroxy-decanoyl-ACP hydro-lyase (EC 4.2.1.0), encoded by Escherichia_coli.CDS.3902.
- NADH + H+ + 8-methyl-trans-dec-2-enoyl-ACP => NAD + 8-methyl-decanoyl-ACP in the cytosol. 8-methyl-trans-dec-2-enoyl-ACP:NAD+ oxidoreductase (A-specific) (EC 1.3.1.0), encoded by Escherichia_coli.CDS.4352.
- S-Adenosyl-L-methionine + Tetrahydropteroyltri-L-glutamate => S-Adenosyl-homocysteine + H+ + 5-Methyltetrahydropteroyltri-L-glutamate in the cytosol. Methyltransferase (EC 2.1.1.-), encoded by Escherichia_coli.CDS.2468.
- ATP + 1,2-Dianteisoheptadecanoyl-sn-glycerol <=> ADP + 1,2-dianteisoheptadecanoyl-sn-glycerol 3-phosphate in the cytosol. anteisoheptadecanoyl-Diacylglycerol kinase (EC 2.7.1.107), encoded by Escherichia_coli.CDS.2717.
- CTP + 1,2-dianteisoheptadecanoyl-sn-glycerol 3-phosphate => PPi + H+ + CDP-1,2-dianteisoheptadecanoylglycerol in the cytosol. anteisoheptadecanoyl-phosphatidate cytidylyltransferase (EC 2.7.7.41), encoded by Escherichia_coli.CDS.4 and Escherichia_coli.CDS.3319 and Escherichia_coli.CDS.3318.
- L-Serine + CDP-1,2-dianteisoheptadecanoylglycerol => CMP + 2 H+ + Dianteisoheptadecanoylphosphatidylserine in the cytosol. anteisoheptadecanoyl-CDPdiacylglycerol-serine O-phosphatidyltransferase (EC 2.7.8.8), encoded by Escherichia_coli.CDS.1176.
- 2 H+ + Dianteisoheptadecanoylphosphatidylserine => CO2 + Dianteisoheptadecanoylphosphatidylethanolamine in the cytosol. anteisoheptadecanoyl-phosphatidylserine decarboxylase (EC 4.1.1.65), encoded by Escherichia_coli.CDS.2910.
- Glycerol-3-phosphate + CDP-1,2-dianteisoheptadecanoylglycerol <=> CMP + Dianteisoheptadecanoylphosphatidylglycerophosphate in the cytosol. anteisoheptadecanoyl-CDPdiacylglycerol:sn-glycerol-3-phosphate 3-phosphatidyltransferase (EC 2.7.8.5), encoded by Escherichia_coli.CDS.474.
- H2O + Dianteisoheptadecanoylphosphatidylglycerophosphate => Phosphate + H+ + Dianteisoheptadecanoylphosphatidylglycerol in the cytosol. anteisoheptadecanoyl-Phosphatidylglycerophosphate phosphohydrolase (EC 3.1.3.27), encoded by Escherichia_coli.CDS.3540 or Escherichia_coli.CDS.4340.
- H2O + Gly-Phe <=> Glycine + L-Phenylalanine in the cytosol. Gly-Phe aminopeptidase (EC 3.4.11.2), encoded by Escherichia_coli.CDS.3311 or (Escherichia_coli.CDS.4500 and Escherichia_coli.CDS.3061) or Escherichia_coli.CDS.999 or Escherichia_coli.CDS.3887 or Escherichia_coli.CDS.3013 or (Escherichia_coli.CDS.4500 and Escherichia_coli.CDS.3061) or Escherichia_coli.CDS.1118.
- H2O + L-alanylglycine <=> Glycine + L-Alanine in the cytosol. aminopeptidase (EC 3.4.13.18), encoded by Escherichia_coli.CDS.3311 or (Escherichia_coli.CDS.4500 and Escherichia_coli.CDS.3061) or Escherichia_coli.CDS.999 or Escherichia_coli.CDS.3887 or Escherichia_coli.CDS.3013 or (Escherichia_coli.CDS.4500 and Escherichia_coli.CDS.3061) or Escherichia_coli.CDS.1118.
- H2O + Gly-Tyr <=> Glycine + L-Tyrosine in the cytosol. Gly-Try aminopeptidase (EC 3.4.11.2), encoded by Escherichia_coli.CDS.3311 or (Escherichia_coli.CDS.4500 and Escherichia_coli.CDS.3061) or Escherichia_coli.CDS.999 or Escherichia_coli.CDS.3887 or Escherichia_coli.CDS.3013 or (Escherichia_coli.CDS.4500 and Escherichia_coli.CDS.3061) or Escherichia_coli.CDS.1118.
- H2O + Gly-Gln <=> Glycine + L-Glutamine in the cytosol. aminopeptidase (EC 3.4.13.18), encoded by Escherichia_coli.CDS.3311 or (Escherichia_coli.CDS.4500 and Escherichia_coli.CDS.3061) or Escherichia_coli.CDS.999 or Escherichia_coli.CDS.3887 or Escherichia_coli.CDS.3013 or (Escherichia_coli.CDS.4500 and Escherichia_coli.CDS.3061) or Escherichia_coli.CDS.1118.
- H2O + Gly-Cys <=> Glycine + L-Cysteine in the cytosol. Gly-Cys aminopeptidase (EC 3.4.11.2), encoded by Escherichia_coli.CDS.3311 or (Escherichia_coli.CDS.4500 and Escherichia_coli.CDS.3061) or Escherichia_coli.CDS.999 or Escherichia_coli.CDS.3887 or Escherichia_coli.CDS.3013 or (Escherichia_coli.CDS.4500 and Escherichia_coli.CDS.3061) or Escherichia_coli.CDS.1118.
- H2O + Gly-Leu <=> Glycine + L-Leucine in the cytosol. Gly-Leu aminopeptidase (EC 3.4.11.2), encoded by Escherichia_coli.CDS.3311 or (Escherichia_coli.CDS.4500 and Escherichia_coli.CDS.3061) or Escherichia_coli.CDS.999 or Escherichia_coli.CDS.3887 or Escherichia_coli.CDS.3013 or (Escherichia_coli.CDS.4500 and Escherichia_coli.CDS.3061) or Escherichia_coli.CDS.1118.
- H2O + Gly-Met <=> Glycine + L-Methionine in the cytosol. aminopeptidase (EC 3.4.13.18), encoded by Escherichia_coli.CDS.3311 or (Escherichia_coli.CDS.4500 and Escherichia_coli.CDS.3061) or Escherichia_coli.CDS.999 or Escherichia_coli.CDS.3887 or Escherichia_coli.CDS.3013 or (Escherichia_coli.CDS.4500 and Escherichia_coli.CDS.3061) or Escherichia_coli.CDS.1118.
- H2O + gly-asn-L <=> Glycine + L-Asparagine in the cytosol. methionyl aminopeptidase, encoded by Escherichia_coli.CDS.3311 or (Escherichia_coli.CDS.4500 and Escherichia_coli.CDS.3061) or Escherichia_coli.CDS.999 or Escherichia_coli.CDS.3887 or Escherichia_coli.CDS.3013 or (Escherichia_coli.CDS.4500 and Escherichia_coli.CDS.3061) or Escherichia_coli.CDS.1118.
- H2O + H+ + met-L-ala-L <=> L-Alanine + L-Methionine in the cytosol. methionyl aminopeptidase, encoded by Escherichia_coli.CDS.3311 or (Escherichia_coli.CDS.4500 and Escherichia_coli.CDS.3061) or Escherichia_coli.CDS.999 or Escherichia_coli.CDS.3887 or Escherichia_coli.CDS.3013 or (Escherichia_coli.CDS.4500 and Escherichia_coli.CDS.3061) or Escherichia_coli.CDS.1118.
- H2O + ala-L-Thr-L <=> L-Alanine + L-Threonine in the cytosol. methionyl aminopeptidase, encoded by Escherichia_coli.CDS.3311 or (Escherichia_coli.CDS.4500 and Escherichia_coli.CDS.3061) or Escherichia_coli.CDS.999 or Escherichia_coli.CDS.3887 or Escherichia_coli.CDS.3013 or (Escherichia_coli.CDS.4500 and Escherichia_coli.CDS.3061) or Escherichia_coli.CDS.1118.
- H2O + Ala-Gln <=> L-Alanine + L-Glutamine in the cytosol. aminopeptidase (EC 3.4.13.18), encoded by Escherichia_coli.CDS.3311 or (Escherichia_coli.CDS.4500 and Escherichia_coli.CDS.3061) or Escherichia_coli.CDS.999 or Escherichia_coli.CDS.3887 or Escherichia_coli.CDS.3013 or (Escherichia_coli.CDS.4500 and Escherichia_coli.CDS.3061) or Escherichia_coli.CDS.1118.
- H2O + ala-L-glu-L <=> L-Glutamate + L-Alanine in the cytosol. methionyl aminopeptidase, encoded by Escherichia_coli.CDS.3311 or (Escherichia_coli.CDS.4500 and Escherichia_coli.CDS.3061) or Escherichia_coli.CDS.999 or Escherichia_coli.CDS.3887 or Escherichia_coli.CDS.3013 or (Escherichia_coli.CDS.4500 and Escherichia_coli.CDS.3061) or Escherichia_coli.CDS.1118.
- ATP + L-Glutamate + 10-Formyltetrahydrofolate => ADP + Phosphate + H+ + 10-Formyl-THF-L-glutamate in the cytosol. 10-Formyltetrahydrofolate:L-glutamate ligase (ADP-forming) (EC 6.3.2.12, 6.3.2.17), encoded by Escherichia_coli.CDS.946.
- L-Glutamate + H+ + L-3-Cyanoalanine => H2O + CO2 + gamma-Glutamyl-3-aminopropiononitrile in the cytosol. gamma-glutamyltranspeptidase family protein (EC 2.3.2.2), encoded by Escherichia_coli.CDS.2062.
- H2O + ala-L-asp-L <=> L-Alanine + L-Aspartate in the cytosol. aminopeptidase (EC 3.4.13.18), encoded by Escherichia_coli.CDS.3311 or (Escherichia_coli.CDS.4500 and Escherichia_coli.CDS.3061) or Escherichia_coli.CDS.999 or Escherichia_coli.CDS.3887 or Escherichia_coli.CDS.3013 or (Escherichia_coli.CDS.4500 and Escherichia_coli.CDS.3061) or Escherichia_coli.CDS.1118.
- H2O + Ala-His <=> L-Alanine + L-Histidine in the cytosol. aminopeptidase (EC 3.4.13.18), encoded by Escherichia_coli.CDS.3311 or (Escherichia_coli.CDS.4500 and Escherichia_coli.CDS.3061) or Escherichia_coli.CDS.999 or Escherichia_coli.CDS.3887 or Escherichia_coli.CDS.3013 or (Escherichia_coli.CDS.4500 and Escherichia_coli.CDS.3061) or Escherichia_coli.CDS.1118.
- 5-methyl-3-hydroxy-hexanoyl-ACP <=> H2O + 5-methyl-trans-hex-2-enoyl-ACP in the cytosol. 5-methyl-3-hydroxy-hexanoyl-ACP hydro-lyase (EC 4.2.1.0), encoded by Escherichia_coli.CDS.3324 or Escherichia_coli.CDS.3902.
- NADH + H+ + 5-methyl-trans-hex-2-enoyl-ACP => NAD + 5-methyl-hexanoyl-ACP in the cytosol. 5-methyl-trans-hex-2-enoyl-ACP:NAD+ oxidoreductase (A-specific) (EC 1.3.1.0), encoded by Escherichia_coli.CDS.4352.
- 7-methyl-3-hydroxy-octanoyl-ACP <=> H2O + 7-methyl-trans-oct-2-enoyl-ACP in the cytosol. 7-methyl-3-hydroxy-octanoyl-ACP hydro-lyase (EC 4.2.1.0), encoded by Escherichia_coli.CDS.3324 or Escherichia_coli.CDS.3902.
- NADH + H+ + 7-methyl-trans-oct-2-enoyl-ACP => NAD + 7-methyl-octanoyl-ACP in the cytosol. 7-methyl-trans-oct-2-enoyl-ACP:NAD+ oxidoreductase (A-specific) (EC 1.3.1.0), encoded by Escherichia_coli.CDS.4352.
- O2 + L-Malate => H2O2 + Oxaloacetate in the cytosol. (S)-Malate:oxygen oxidoreductase (EC 1.1.3.3), encoded by Escherichia_coli.CDS.840.
- NAD + TTP => NADP + H+ + dTDP in the cytosol. NAD kinase (dTTP) (EC 2.7.1.23), encoded by Escherichia_coli.CDS.1205 and Escherichia_coli.CDS.1206.
- 24 UDP-N-acetylglucosamine + Palmitoyllipoteichoic acid (n=24), linked, unsubstituted <=> 24 UDP + Palmitoyllipoteichoic acid (n=24), linked, N-acetyl-D-glucosamine in the cytosol. palmitoyl-lipoteichoic acid synthesis (n=24), linked, N-acetylglucosamine substituted (EC 2.7.8.-), encoded by Escherichia_coli.CDS.2425.
- H2O + gly-pro-L => Glycine + L-Proline in the cytosol. methionyl aminopeptidase, encoded by Escherichia_coli.CDS.3311 or (Escherichia_coli.CDS.4500 and Escherichia_coli.CDS.3061) or Escherichia_coli.CDS.999 or Escherichia_coli.CDS.3887 or Escherichia_coli.CDS.3013 or (Escherichia_coli.CDS.4500 and Escherichia_coli.CDS.3061) or Escherichia_coli.CDS.1118.
- L-Proline + Ubiquinone-8 => H+ + 1-Pyrroline-5-carboxylate + Ubiquinol-8 in the cytosol. proline oxidase (EC 1.5.1.2), encoded by Escherichia_coli.CDS.3956.
- ATP + CoA + fa4 => PPi + AMP + fa4coa in the cytosol. FACOAL150(anteiso) (EC 6.2.1.3), encoded by Escherichia_coli.CDS.366.
- Glycerol-3-phosphate + fa4coa => CoA + 1-anteisopentadecanoyl-sn-glycerol 3-phosphate in the cytosol. anteisopentadecanoyl-glycerol-3-phosphate O-acyltransferase (EC 2.3.1.15), encoded by Escherichia_coli.CDS.2716.
- ATP + 1,2-Diisopentadecanoyl-sn-glycerol <=> ADP + 1,2-diisopentadecanoyl-sn-glycerol 3-phosphate in the cytosol. isopentadecanoyl-Diacylglycerol kinase (EC 2.7.1.107), encoded by Escherichia_coli.CDS.2717.
- CTP + 1,2-diisopentadecanoyl-sn-glycerol 3-phosphate => PPi + H+ + CDP-1,2-diisopentadecanoylglycerol in the cytosol. isopentadecanoyl-phosphatidate cytidylyltransferase (EC 2.7.7.41), encoded by Escherichia_coli.CDS.4 and Escherichia_coli.CDS.3319 and Escherichia_coli.CDS.3318.
- Glycerol-3-phosphate + CDP-1,2-diisopentadecanoylglycerol <=> CMP + Diisopentadecanoylphosphatidylglycerophosphate in the cytosol. isopentadecanoyl-CDPdiacylglycerol:sn-glycerol-3-phosphate 3-phosphatidyltransferase (EC 2.7.8.5), encoded by Escherichia_coli.CDS.474.
- H2O + Diisopentadecanoylphosphatidylglycerophosphate => Phosphate + H+ + Diisopentadecanoylphosphatidylglycerol in the cytosol. isopentadecanoyl-Phosphatidylglycerophosphate phosphohydrolase (EC 3.1.3.27), encoded by Escherichia_coli.CDS.3540 or Escherichia_coli.CDS.4340.
- L-Serine + CDP-1,2-diisopentadecanoylglycerol => CMP + 2 H+ + Diisopentadecanoylphosphatidylserine in the cytosol. isopentadecanoyl-CDPdiacylglycerol-serine O-phosphatidyltransferase (EC 2.7.8.8), encoded by Escherichia_coli.CDS.1176.
- 2 H+ + Diisopentadecanoylphosphatidylserine => CO2 + Diisopentadecanoylphosphatidylethanolamine in the cytosol. isopentadecanoyl-phosphatidylserine decarboxylase (EC 4.1.1.65), encoded by Escherichia_coli.CDS.2910.
- 24 UDP-N-acetylglucosamine + Anteisopentadecanoyllipoteichoic acid (n=24), linked, unsubstituted <=> 24 UDP + Anteisopentadecanoyllipoteichoic acid (n=24), linked, N-acetyl-D-glucosamine in the cytosol. anteisopentadecanoyl-lipoteichoic acid synthesis (n=24), linked, N-acetylglucosamine substituted (EC 2.7.8.-), encoded by Escherichia_coli.CDS.2425.
- NADH + H+ + 14-methyl-trans-pentadec-2-enoyl-ACP => NAD + 14-methyl-pentadecanoyl-ACP in the cytosol. 14-methyl-trans-pentadec-2-enoyl-ACP:NAD+ oxidoreductase (A-specific) (EC 1.3.1.0), encoded by Escherichia_coli.CDS.4352.
- Acetyl-CoA + Carboxybiotin-carboxyl-carrier protein => Malonyl-CoA + Holo-[carboxylase] in the cytosol. Acetyl-CoA:carbon-dioxide ligase (ADP-forming) (EC 6.4.1.2), encoded by Escherichia_coli.CDS.947 and Escherichia_coli.CDS.3329.
- NADH + H+ + 10-methyl-trans-undec-2-enoyl-ACP => NAD + 10-methyl-undecanoyl-ACP in the cytosol. 10-methyl-trans-undec-2-enoyl-ACP:NAD+ oxidoreductase (A-specific) (EC 1.3.1.0), encoded by Escherichia_coli.CDS.4352.
- NADH + H+ + 6-methyl-trans-hept-2-enoyl-ACP => NAD + 6-methyl-heptanoyl-ACP in the cytosol. 6-methyl-trans-hept-2-enoyl-ACP:NAD+ oxidoreductase (A-specific) (EC 1.3.1.0), encoded by Escherichia_coli.CDS.4352.
- 11-methyl-3-hydroxy-dodecanoyl-ACP <=> H2O + 11-methyl-trans-dodec-2-enoyl-ACP in the cytosol. 11-methyl-3-hydroxy-dodecanoyl-ACP hydro-lyase (EC 4.2.1.0), encoded by Escherichia_coli.CDS.3902 or Escherichia_coli.CDS.3324.
- NADH + H+ + 11-methyl-trans-dodec-2-enoyl-ACP => NAD + 11-methyl-dodecanoyl-ACP in the cytosol. 11-methyl-trans-dodec-2-enoyl-ACP:NAD+ oxidoreductase (A-specific) (EC 1.3.1.0), encoded by Escherichia_coli.CDS.4352.
- 6-methyl-3-hydroxy-octanoyl-ACP <=> H2O + 6-methyl-trans-oct-2-enoyl-ACP in the cytosol. 6-methyl-3-hydroxy-octanoyl-ACP hydro-lyase (EC 4.2.1.0), encoded by Escherichia_coli.CDS.3902.
- NADH + H+ + 6-methyl-trans-oct-2-enoyl-ACP => NAD + 6-methyl-octanoyl-ACP in the cytosol. 6-methyl-trans-oct-2-enoyl-ACP:NAD+ oxidoreductase (A-specific) (EC 1.3.1.0), encoded by Escherichia_coli.CDS.4352.
- => RNA transcription in the cytosol. RNA transcription, encoded by Escherichia_coli.CDS.2357 and Escherichia_coli.CDS.2653 and Escherichia_coli.CDS.1686 and Escherichia_coli.CDS.1158 and Escherichia_coli.CDS.1782 and Escherichia_coli.CDS.2652 and Escherichia_coli.CDS.955 and Escherichia_coli.CDS.1904.
- 14-methyl-3-hydroxy-hexa-decanoyl-ACP <=> H2O + 14-methyl-trans-hexa-dec-2-enoyl-ACP in the cytosol. 14-methyl-3-hydroxy-hexa-decanoyl-ACP hydro-lyase (EC 4.2.1.0), encoded by Escherichia_coli.CDS.3324 or Escherichia_coli.CDS.3902.
- NADH + H+ + 14-methyl-trans-hexa-dec-2-enoyl-ACP => NAD + 14-methyl-hexa-decanoyl-ACP in the cytosol. 14-methyl-trans-hexa-dec-2-enoyl-ACP:NAD+ oxidoreductase (A-specific) (EC 1.3.1.0), encoded by Escherichia_coli.CDS.4352.
- H2O + Ala-Leu => L-Alanine + L-Leucine in the cytosol. aminopeptidase (EC 3.4.13.18), encoded by Escherichia_coli.CDS.3311 or (Escherichia_coli.CDS.4500 and Escherichia_coli.CDS.3061) or Escherichia_coli.CDS.999 or Escherichia_coli.CDS.3887 or Escherichia_coli.CDS.3013 or (Escherichia_coli.CDS.4500 and Escherichia_coli.CDS.3061) or Escherichia_coli.CDS.1118.
- 15-methyl-3-hydroxy-hexa-decanoyl-ACP <=> H2O + 15-methyl-trans-hexa-dec-2-enoyl-ACP in the cytosol. 15-methyl-3-hydroxy-hexa-decanoyl-ACP hydro-lyase (EC 4.2.1.0), encoded by Escherichia_coli.CDS.3902 or Escherichia_coli.CDS.3324.